A KEGG organism pathway
Organism: Acinetobacter sp. NCu2D-2 (Prokaryotes > Bacteria > other Gammaproteobacteria > Acinetobacter)
Projected from a reference pathway through KEGG orthologs, so not all of it need apply to this organism.

Reaction sequence 1 (genes listed for only part of it)
1. GTP => 2,5-Diamino-6-(5-phospho-D-ribosylamino)pyrimidin-4(3H)-one. GTP + 4 H2O <=> Formate + 2,5-Diamino-6-(5-phospho-D-ribosylamino)pyrimidin-4(3H)-one + 2 Orthophosphate (R00425, EC 3.5.4.25). Catalysed by GTP cyclohydrolase II: A3K93_10675; 3,4-dihydroxy 2-butanone 4-phosphate synthase / GTP cyclohydrolase II: A3K93_12125.
2. 2,5-Diamino-6-(5-phospho-D-ribosylamino)pyrimidin-4(3H)-one => 5-Amino-6-(5'-phosphoribosylamino)uracil. 2,5-Diamino-6-(5-phospho-D-ribosylamino)pyrimidin-4(3H)-one + H2O <=> 5-Amino-6-(5'-phosphoribosylamino)uracil + Ammonia (R03459, EC 3.5.4.26). Catalysed by diaminohydroxyphosphoribosylaminopyrimidine deaminase / 5-amino-6-(5-phosphoribosylamino)uracil reductase: A3K93_11670.
3. 5-Amino-6-(5'-phosphoribosylamino)uracil => 5-Amino-6-(5'-phospho-D-ribitylamino)uracil. 5-Amino-6-(5'-phospho-D-ribitylamino)uracil + NADP+ <=> 5-Amino-6-(5'-phosphoribosylamino)uracil + NADPH + H+ (R03458, EC 1.1.1.193). Catalysed by diaminohydroxyphosphoribosylaminopyrimidine deaminase / 5-amino-6-(5-phosphoribosylamino)uracil reductase: A3K93_11670.
4. 5-Amino-6-(5'-phospho-D-ribitylamino)uracil => 5-Amino-6-(1-D-ribitylamino)uracil. Reaction R07280. No gene is listed for this step.
5. New starting compound: D-Ribulose 5-phosphate => L-3,4-Dihydroxybutan-2-one 4-phosphate. D-Ribulose 5-phosphate <=> L-3,4-Dihydroxybutan-2-one 4-phosphate + Formate (R07281, EC 4.1.99.12). Catalysed by 3,4-dihydroxy 2-butanone 4-phosphate synthase: A3K93_08745; 3,4-dihydroxy 2-butanone 4-phosphate synthase / GTP cyclohydrolase II: A3K93_12125.
6. 5-Amino-6-(1-D-ribitylamino)uracil + L-3,4-Dihydroxybutan-2-one 4-phosphate => 6,7-Dimethyl-8-(D-ribityl)lumazine. 5-Amino-6-(1-D-ribitylamino)uracil + L-3,4-Dihydroxybutan-2-one 4-phosphate <=> 6,7-Dimethyl-8-(D-ribityl)lumazine + 2 H2O + Orthophosphate (R04457, EC 2.5.1.78). Catalysed by 6,7-dimethyl-8-ribityllumazine synthase: A3K93_12130.
7. 6,7-Dimethyl-8-(D-ribityl)lumazine => Riboflavin. 2 6,7-Dimethyl-8-(D-ribityl)lumazine <=> Riboflavin + 5-Amino-6-(1-D-ribitylamino)uracil (R00066, EC 2.5.1.9). Catalysed by riboflavin synthase: A3K93_11660, A3K93_00295.
8. Riboflavin => FMN. ATP + Riboflavin <=> ADP + FMN (R00549, EC 2.7.1.26). Catalysed by riboflavin kinase / FMN adenylyltransferase: A3K93_12875.
9. FMN => FAD. ATP + FMN <=> Diphosphate + FAD (R00161, EC 2.7.7.2). Catalysed by riboflavin kinase / FMN adenylyltransferase: A3K93_12875.

Further reactions
FMN => Reduced FMN. Reduced FMN + NAD+ <=> FMN + NADH + H+ (R05705, EC 1.5.1.36). Catalysed by 4-hydroxyphenylacetate 3-hydroxylase, reductase component: A3K93_14235, A3K93_02955.
FMN => Reduced FMN. Reduced FMN + NADP+ <=> FMN + NADPH + H+ (R05706, EC 1.5.1.38). Catalysed by FMN reductase: A3K93_00305.
Riboflavin => Reduced riboflavin. Reduced riboflavin + NAD+ <=> Riboflavin + NADH + H+ (R09750, EC 1.5.1.36). Catalysed by 4-hydroxyphenylacetate 3-hydroxylase, reductase component: A3K93_14235, A3K93_02955.
FAD => FADH2. FADH2 + NAD+ <=> FAD + NADH + H+ (R09748, EC 1.5.1.36). Catalysed by 4-hydroxyphenylacetate 3-hydroxylase, reductase component: A3K93_14235, A3K93_02955.
Dimethylallyl diphosphate => Dimethylallyl phosphate. Dimethylallyl diphosphate + H2O <=> Dimethylallyl phosphate + Orthophosphate (R12896, EC 3.6.1.-). Catalysed by ADP-ribose diphosphatase: A3K93_11520.
Prenol => Dimethylallyl phosphate. Prenol + ATP <=> Dimethylallyl phosphate + ADP (R12897, EC 2.7.1.-). Catalysed by hydroxyethylthiazole kinase: A3K93_05445.

Name of this pathway: Riboflavin metabolism - Acinetobacter sp. NCu2D-2
KEGG pathway aciu00740
Class: Metabolism > Metabolism of cofactors and vitamins
